One subsystem of R_gnavus (DriesClose/Validation-PaRMMoSaHN), a genome-scale metabolic model of an organism or community that the file does not name: 6 reactions and 2 genes.

1. Adenosine ribohydrolase, EC 3.2.2.1
   H2O + Adenosine → Adenine + D-Ribose  (cytosol)
   Genes: BPNJPA_07475

2. AMP:diphosphate phospho-D-ribosyltransferase, EC 2.4.2.8
   PRPP + Adenine → PPi + H+ + AMP  (cytosol)
   Genes: BPNJPA_02935

3. Adenosine ribohydrolase, EC 3.2.2.1
   H2O + Adenosine ⇌ Adenine + beta-D-Ribofuranose  (cytosol)
   Genes: BPNJPA_07475

4. GMP:diphosphate 5-phospho-alpha-D-ribosyltransferase, EC 2.4.2.22
   PRPP + Guanine → PPi + H+ + GMP  (cytosol)
   Genes: BPNJPA_02935

5. 1-(5'-Phosphoribosyl)-5-amino-4-imidazolecarboxamide:pyrophosphate phosphoribosyltransferase, EC 2.4.2.7
   PRPP + 5-Amino-4-imidazolecarboxyamide → PPi + H+ + AICAR  (cytosol)

6. adenine phosphoribosyltransferase, EC 2.4.2.7
   PPi + H+ + AICAR ⇌ PRPP + C04051  (cytosol)

Subsystem: adenine and adenosine salvage II